Reactions with no subsystem in an organism or community that the file does not name (part 1 of 2)
Subsystem of GCA_013009555.1 (dienerlab/2026_strain_course), a genome-scale metabolic model of an organism or community that the file does not name. It holds 366 reactions and 77 genes.

1. D-Glucose-ABC transport, EC 7.5.2.-
   H2O [cytosol] + ATP [cytosol] + D-Glucose [extracellular space] -> H+ [cytosol] + D-Glucose [cytosol] + Phosphate [cytosol] + ADP [cytosol]
   Genes: CP046176_1_2521

2. ABC-type manganese permease complex, EC 3.6.3.35, 3.A.1.15.-, 7.2.2.c
   H2O [cytosol] + ATP [cytosol] + Mn2+ [extracellular space] -> H+ [cytosol] + Phosphate [cytosol] + ADP [cytosol] + Mn2+ [cytosol]
   Genes: CP046176_1_102

3. manganese transport in via proton antiport, EC 2.A.55.-.-
   2 H+ [cytosol] + Mn2+ [extracellular space] <-> Mn2+ [cytosol] + 2 H+ [extracellular space]

4. Bacterial Gram-negative biomass reaction
   34.9229 H2O + 0.00338811 TPP + 40.1655 ATP + 0.00338811 NAD + 0.00729445 Fe2+ + 0.00729445 fe3 + 0.00338811 GSH + 0.00338811 NADP + 0.249808 L-Glutamate + 0.249808 L-Glutamine + 0.00338811 CoA + 0.136423 UTP + 0.00338811 FAD + 0.145888 L-Methionine + 0.00338811 S-Adenosyl-L-methionine + 0.204842 L-Serine + 0.00338811 Pyridoxal phosphate + 0.203372 GTP + 0.228824 L-Aspartate + 0.487625 L-Alanine + 0.581552 Glycine + 0.325749 L-Lysine + 0.228824 L-Asparagine + 0.00729445 Sulfate + 0.00338811 Riboflavin + 0.280784 L-Arginine + 0.126318 CTP + 0.0539585 L-Tryptophan + 0.175865 L-Phenylalanine + 0.130899 L-Tyrosine + 0.240815 L-Threonine + 0.0869331 L-Cysteine + 0.00338811 Tetrahydrofolate + 0.00338811 10-Formyltetrahydrofolate + 0.00338811 5-Methyltetrahydrofolate + 0.427671 L-Leucine + 0.0246833 dATP + 0.00338811 Putrescine + 0.0899308 L-Histidine + 0.401691 L-Valine + 0.0254861 dCTP + 0.0254861 dGTP + 0.0246833 TTP + 0.275788 L-Isoleucine + 0.00729445 Co2+ + 0.013799 Bactoprenyl diphosphate + 0.00338811 Heme + 0.00729445 Mn2+ + 0.00729445 Zn2+ + 0.209839 L-Proline + 0.00338811 Spermidine + 0.00338811 ACP + 0.00729445 Ca2+ + 0.00729445 Cu2+ + 0.00729445 K+ + 0.00338811 Menaquinone 8 + 0.00338811 2-Demethylmenaquinone 8 + 0.00729445 Mg + 0.0104044 phosphatidylethanolamine dioctadecanoyl + 0.0104044 Diisoheptadecanoylphosphatidylethanolamine + 0.0104044 Dianteisoheptadecanoylphosphatidylethanolamine + 0.00729445 Cl- + 0.00338811 Calomide + 0.00338811 Siroheme + 0.0104044 Phosphatidylglycerol dioctadecanoyl + 0.0104044 Stearoylcardiolipin (B. subtilis) + 0.0104044 Diisoheptadecanoylphosphatidylglycerol + 0.0104044 Isoheptadecanoylcardiolipin (B. subtilis) + 0.0104044 Dianteisoheptadecanoylphosphatidylglycerol + 0.0104044 Anteisoheptadecanoylcardiolipin (B. subtilis) + 0.013799 core oligosaccharide lipid A + 0.013799 Peptidoglycan polymer (n subunits) -> 40 H+ + 39.9927 Phosphate + 40 ADP + 0.731928 PPi + 0.00338811 Dimethylbenzimidazole + 0.00338811 apo-ACP + 0.00338811 Cobinamide + 0.013799 Peptidoglycan polymer (n-1 subunits) + Biomass  (cytosol)

5. ATP:cobinamide Cobeta-adenosyltransferase, EC 2.5.1.17
   ATP + Cobinamide <-> Triphosphate + Adenosyl cobinamide  (cytosol)

6. Adenosyl cobinamide kinase, EC 2.7.1.156
   ATP + Adenosyl cobinamide -> H+ + ADP + Adenosyl cobinamide phosphate  (cytosol)

7. Adenosyl cobinamide phosphate guanyltransferase, EC 2.7.7.62
   GTP + Adenosyl cobinamide phosphate <-> PPi + Adenosylcobinamide-GDP  (cytosol)

8. Adenosylcobalamin 5'-phosphate synthase, EC 2.7.8.26
   alpha-Ribazole + Adenosylcobinamide-GDP <-> H+ + GMP + Calomide  (cytosol)

9. CoA:apo-[acyl-carrier-protein] pantetheinephosphotransferase, EC 2.7.8.-, 2.7.8.7
   CoA + apo-ACP <-> H+ + Adenosine 3-5-bisphosphate + ACP  (cytosol)

10. Adenosine 3',5'-bisphosphate 3'-phosphohydrolase, EC 3.1.3.7
   H2O + Adenosine 3-5-bisphosphate -> Phosphate + AMP  (cytosol)

11. Peptidoglycan subunit synthesis
   Undecaprenyl-diphospho-N-acetylmuramoyl--N-acetylglucosamine-L-ala-D-glu-meso-2-6-diaminopimeloyl-D-ala-D-ala + Peptidoglycan polymer (n-1 subunits) <-> Bactoprenyl diphosphate + Peptidoglycan polymer (n subunits)  (cytosol)

12. ATP phosphohydrolase (glycerol-3-phosphate-importing), EC 3.6.3.20, 7.6.2.j
   H2O [cytosol] + ATP [cytosol] + Glycerol-3-phosphate [extracellular space] -> H+ [cytosol] + Phosphate [cytosol] + ADP [cytosol] + Glycerol-3-phosphate [cytosol]
   Genes: CP046176_1_2521

13. Phosphatidylglycerol synthase (n-C18:0), EC 2.7.8.5
   Glycerol-3-phosphate + CDP-1,2-dioctadecanoylglycerol -> CMP + Phosphatidylglycerophosphate dioctadecanoyl  (cytosol)

14. phosphatidylglycerol phosphate phosphatase (n-C18:0), EC 3.1.3.27
   H2O + Phosphatidylglycerophosphate dioctadecanoyl -> H+ + Phosphate + Phosphatidylglycerol dioctadecanoyl  (cytosol)

15. stearoyl-cardiolipin synthase
   2 Phosphatidylglycerol dioctadecanoyl <-> Glycerol + Stearoylcardiolipin (B. subtilis)  (cytosol)

16. isoheptadecanoyl-cardiolipin synthase
   2 Diisoheptadecanoylphosphatidylglycerol <-> Glycerol + Isoheptadecanoylcardiolipin (B. subtilis)  (cytosol)

17. anteisoheptadecanoyl-cardiolipin synthase
   2 Dianteisoheptadecanoylphosphatidylglycerol <-> Glycerol + Anteisoheptadecanoylcardiolipin (B. subtilis)  (cytosol)

18. isoheptadecanoyl-glycerol-3-phosphate O-acyltransferase, EC 2.3.1.15
   Glycerol-3-phosphate + fa11coa -> CoA + 1-isoheptadecanoyl-sn-glycerol 3-phosphate  (cytosol)

19. isoheptadecanoyl-1-acylglycerol-3-phosphate O-acyltransferase, EC 2.3.1.51
   fa11coa + 1-isoheptadecanoyl-sn-glycerol 3-phosphate -> H+ + CoA + 1,2-diisoheptadecanoyl-sn-glycerol 3-phosphate  (cytosol)

20. isoheptadecanoyl-phosphatidate cytidylyltransferase, EC 2.7.7.41
   CTP + 1,2-diisoheptadecanoyl-sn-glycerol 3-phosphate <-> H+ + PPi + CDP-1,2-diisoheptadecanoylglycerol  (cytosol)

21. isoheptadecanoyl-CDPdiacylglycerol-serine O-phosphatidyltransferase, EC 2.7.8.8
   L-Serine + CDP-1,2-diisoheptadecanoylglycerol -> 2 H+ + CMP + Diisoheptadecanoylphosphatidylserine  (cytosol)

22. isoheptadecanoyl-CDPdiacylglycerol:sn-glycerol-3-phosphate 3-phosphatidyltransferase, EC 2.7.8.5
   Glycerol-3-phosphate + CDP-1,2-diisoheptadecanoylglycerol <-> CMP + Diisoheptadecanoylphosphatidylglycerophosphate  (cytosol)

23. isoheptadecanoyl-Phosphatidylglycerophosphate phosphohydrolase, EC 3.1.3.27
   H2O + Diisoheptadecanoylphosphatidylglycerophosphate -> H+ + Phosphate + Diisoheptadecanoylphosphatidylglycerol  (cytosol)

24. anteisoheptadecanoyl-glycerol-3-phosphate O-acyltransferase, EC 2.3.1.15
   Glycerol-3-phosphate + fa12coa -> CoA + 1-anteisoheptadecanoyl-sn-glycerol 3-phosphate  (cytosol)

25. anteisoheptadecanoyl-1-acylglycerol-3-phosphate O-acyltransferase, EC 2.3.1.51
   fa12coa + 1-anteisoheptadecanoyl-sn-glycerol 3-phosphate -> H+ + CoA + 1,2-dianteisoheptadecanoyl-sn-glycerol 3-phosphate  (cytosol)

26. anteisoheptadecanoyl-phosphatidate cytidylyltransferase, EC 2.7.7.41
   CTP + 1,2-dianteisoheptadecanoyl-sn-glycerol 3-phosphate <-> H+ + PPi + CDP-1,2-dianteisoheptadecanoylglycerol  (cytosol)

27. anteisoheptadecanoyl-CDPdiacylglycerol-serine O-phosphatidyltransferase, EC 2.7.8.8
   L-Serine + CDP-1,2-dianteisoheptadecanoylglycerol -> 2 H+ + CMP + Dianteisoheptadecanoylphosphatidylserine  (cytosol)

28. anteisoheptadecanoyl-CDPdiacylglycerol:sn-glycerol-3-phosphate 3-phosphatidyltransferase, EC 2.7.8.5
   Glycerol-3-phosphate + CDP-1,2-dianteisoheptadecanoylglycerol <-> CMP + Dianteisoheptadecanoylphosphatidylglycerophosphate  (cytosol)

29. anteisoheptadecanoyl-Phosphatidylglycerophosphate phosphohydrolase, EC 3.1.3.27
   H2O + Dianteisoheptadecanoylphosphatidylglycerophosphate -> H+ + Phosphate + Dianteisoheptadecanoylphosphatidylglycerol  (cytosol)

30. sn-glycerol-3-phosphate phosphohydrolase, EC 3.1.3.21
   H2O + Glycerol-3-phosphate -> Phosphate + Glycerol  (cytosol)

31. choline transport via ABC system
   H2O [cytosol] + ATP [cytosol] + Choline [extracellular space] -> H+ [cytosol] + Phosphate [cytosol] + ADP [cytosol] + Choline [cytosol]
   Genes: CP046176_1_2282 or CP046176_1_2283

32. ATP phosphohydrolase (polar-amino-acid-importing), EC 3.6.3.21
   H2O [cytosol] + ATP [cytosol] + L-Histidine [extracellular space] -> H+ [cytosol] + Phosphate [cytosol] + ADP [cytosol] + L-Histidine [cytosol]
   Genes: CP046176_1_2282 or CP046176_1_2283

33. HISt2
   L-Histidine [extracellular space] + H+ [extracellular space] <-> H+ [cytosol] + L-Histidine [cytosol]

34. nonpolar-amino-acid-transporting ATPase, EC 3.6.3.22
   H2O [cytosol] + ATP [cytosol] + L-Proline [extracellular space] -> H+ [cytosol] + Phosphate [cytosol] + ADP [cytosol] + L-Proline [cytosol]
   Genes: CP046176_1_2282 or CP046176_1_2283

35. Na+/Proline-L symporter
   L-Proline [extracellular space] + Na+ [extracellular space] <-> L-Proline [cytosol] + Na+ [cytosol]

36. proline oxidase, EC 1.5.1.2
   L-Proline + Ubiquinone-8 -> H+ + 1-Pyrroline-5-carboxylate + Ubiquinol-8  (cytosol)

37. L-Proline:NAD+ 5-oxidoreductase, EC 1.5.1.2
   2 H+ + NADH + 1-Pyrroline-5-carboxylate -> NAD + L-Proline  (cytosol)

38. spermidine transport via ABC system, EC 3.6.3.31
   H2O [cytosol] + ATP [cytosol] + Spermidine [extracellular space] -> H+ [cytosol] + Phosphate [cytosol] + ADP [cytosol] + Spermidine [cytosol]
   Genes: CP046176_1_2521

39. Glycine betaine transport via ABC system, EC 3.A.1.12.-
   H2O [cytosol] + ATP [cytosol] + BET [extracellular space] -> H+ [cytosol] + Phosphate [cytosol] + ADP [cytosol] + BET [cytosol]
   Genes: CP046176_1_2282 or CP046176_1_2284

40. ATP phosphohydrolase (ferric-ion-transporting), EC 3.6.3.30, 7.2.2.e
   H2O [cytosol] + ATP [cytosol] + fe3 [extracellular space] -> H+ [cytosol] + Phosphate [cytosol] + ADP [cytosol] + fe3 [cytosol]
   Genes: CP046176_1_1877 or CP046176_1_2911 or CP046176_1_4500

41. Transport of cytidine, extracellular
   H+ [extracellular space] + Cytidine [extracellular space] <-> H+ [cytosol] + Cytidine [cytosol]
   Genes: CP046176_1_2589

42. cytidine transport in via sodium symport
   Cytidine [extracellular space] + Na+ [extracellular space] <-> Cytidine [cytosol] + Na+ [cytosol]
   Genes: CP046176_1_2589

43. Transport of thymidine, extracellular
   H+ [extracellular space] + Thymidine [extracellular space] <-> H+ [cytosol] + Thymidine [cytosol]
   Genes: CP046176_1_2589

44. thymidine transport in via sodium symport
   Thymidine [extracellular space] + Na+ [extracellular space] <-> Thymidine [cytosol] + Na+ [cytosol]
   Genes: CP046176_1_2589

45. transport of thymidine [extraorganism-cytosol](secondary symport)
   H+ [extracellular space] + Thymidine [periplasm] <-> H+ [cytosol] + Thymidine [cytosol]
   Genes: CP046176_1_2589

46. Xanthine ion-coupled transport, EC 2.A.40.-.-
   H+ [extracellular space] + XAN [extracellular space] <-> H+ [cytosol] + XAN [cytosol]

47. transport of xanthine [extraorganism-cytosol](secondary symport)
   H+ [extracellular space] + XAN [periplasm] <-> H+ [cytosol] + XAN [cytosol]

48. Guanosine ion-coupled transport
   H+ [extracellular space] + Guanosine [extracellular space] <-> H+ [cytosol] + Guanosine [cytosol]
   Genes: CP046176_1_2589

49. transport of guanosine [extraorganism-cytosol](secondary symport)
   H+ [extracellular space] + Guanosine [periplasm] <-> H+ [cytosol] + Guanosine [cytosol]
   Genes: CP046176_1_2589

50. Na+/malate symporter
   L-Malate [extracellular space] + 2 Na+ [extracellular space] <-> L-Malate [cytosol] + 2 Na+ [cytosol]
   Genes: CP046176_1_1692 or CP046176_1_2216

51. Maltose permease MAL31, EC 2.A.56.-.-
   2 H+ [extracellular space] + L-Malate [extracellular space] <-> 2 H+ [cytosol] + L-Malate [cytosol]
   Genes: CP046176_1_1692 or CP046176_1_2216

52. transport of malate [extraorganism-cytosol](secondary symport) TDT family
   H+ [extracellular space] + L-Malate [periplasm] <-> H+ [cytosol] + L-Malate [cytosol]
   Genes: CP046176_1_1692 or CP046176_1_2216

53. phosphate Na+ symporter
   Phosphate [extracellular space] + 2 Na+ [extracellular space] <-> Phosphate [cytosol] + 2 Na+ [cytosol]
   Genes: CP046176_1_553

54. Alanine-Sodium symporter
   Na+ [extracellular space] + L-Alanine [extracellular space] <-> L-Alanine [cytosol] + Na+ [cytosol]

55. L-alanine transport in via proton symport
   H+ [extracellular space] + L-Alanine [extracellular space] <-> H+ [cytosol] + L-Alanine [cytosol]

56. L-Alanine:3-oxopropanoate aminotransferase, EC 2.6.1.18
   L-Alanine + 3-Oxopropanoate <-> Pyruvate + beta-Alanine  (cytosol)

57. 3-deoxy-D-manno-octulosonate D-arabinose-lyase (pyruvate-forming), EC 4.1.2.23
   KDO <-> Pyruvate + D-Arabinose  (cytosol)

58. putrescine:pyruvate aminotransferase, EC 2.6.1.113
   Pyruvate + Putrescine <-> L-Alanine + 4-Aminobutanal  (cytosol)

59. 3-sulfolactate bisulfite-lyase, EC 4.4.1.24
   (S)-3-Sulfolactate <-> Pyruvate + Sulfite  (cytosol)

60. 2-dehydro-3-deoxy-L-pentonate glycolaldehyde-lyase (pyruvate-forming), EC 4.1.2.28
   2-Dehydro-3-deoxy-L-pentonate <-> Pyruvate + Glycolaldehyde  (cytosol)

61. pyruvate reversible transport via proton symport
   H+ [extracellular space] + Pyruvate [extracellular space] <-> Pyruvate [cytosol] + H+ [cytosol]

62. D-Arabinose transport via proton symport
   H+ [extracellular space] + D-Arabinose [extracellular space] <-> H+ [cytosol] + D-Arabinose [cytosol]
   Genes: CP046176_1_1001 or CP046176_1_173 or CP046176_1_1765 or CP046176_1_3079 or CP046176_1_3993

63. beta-alanine:2-oxoglutarate aminotransferase, EC 2.6.1.19
   2-Oxoglutarate + beta-Alanine <-> L-Glutamate + 3-Oxopropanoate  (cytosol)

64. GLUt2
   H+ [extracellular space] + L-Glutamate [extracellular space] <-> H+ [cytosol] + L-Glutamate [cytosol]
   Genes: CP046176_1_2923

65. Na+/glutamate symport
   Na+ [extracellular space] + L-Glutamate [extracellular space] <-> L-Glutamate [cytosol] + Na+ [cytosol]
   Genes: CP046176_1_2923

66. 4-Aminobutanoate:2-oxoglutarate aminotransferase, EC 2.6.1.19
   2-Oxoglutarate + GABA <-> L-Glutamate + 4-Oxobutanoate  (cytosol)

67. L-Lysine:2-oxoglutarate 6-aminotransferase, EC 2.6.1.36
   2-Oxoglutarate + L-Lysine <-> L-Glutamate + 2-Aminoadipate 6-semialdehyde  (cytosol)

68. L-2-Aminoadipate-6-semialdehyde:NADP+ 6-oxidoreductase, EC 1.2.1.31
   H2O + NADP + 2-Aminoadipate 6-semialdehyde <-> 2 H+ + NADPH + L-2-Aminoadipate  (cytosol)

69. rxn04782, EC 4.2.1.155
   H+ + 3-Oxopropanoate -> CO2 + Acetaldehyde  (cytosol)

70. acetaldehyde transport via diffusion (extracellular to periplasm)
   Acetaldehyde [cytosol] <-> Acetaldehyde [extracellular space]

71. 2-deoxy-D-ribose-5-phosphate acetaldehyde-lyase (D-glyceraldehyde-3-phosphate-forming), EC 4.1.2.4
   deoxyribose-5-phosphate <-> Acetaldehyde + Glyceraldehyde3-phosphate  (cytosol)

72. Aspartate-H+ symport
   H+ [extracellular space] + L-Aspartate [extracellular space] <-> H+ [cytosol] + L-Aspartate [cytosol]
   Genes: CP046176_1_1692 or CP046176_1_4520 or CP046176_1_922

73. L-valine transport in via sodium symport
   Na+ [extracellular space] + L-Valine [extracellular space] <-> L-Valine [cytosol] + Na+ [cytosol]

74. L-valine transport in via proton symport
   H+ [extracellular space] + L-Valine [extracellular space] <-> H+ [cytosol] + L-Valine [cytosol]

75. Inorganic phosphate transporter, EC 2.A.20.-.-
   Phosphate [extracellular space] + 2 H+ [extracellular space] <-> 2 H+ [cytosol] + Phosphate [cytosol]
   Genes: CP046176_1_553

76. INSt2r
   H+ [extracellular space] + Inosine [extracellular space] <-> H+ [cytosol] + Inosine [cytosol]
   Genes: CP046176_1_2589

77. transport of inosine [extraorganism-cytosol](secondary symport)
   H+ [extracellular space] + Inosine [periplasm] <-> H+ [cytosol] + Inosine [cytosol]
   Genes: CP046176_1_2589

78. ADNt2r
   H+ [extracellular space] + Adenosine [extracellular space] <-> H+ [cytosol] + Adenosine [cytosol]
   Genes: CP046176_1_2589

79. transport of adenosine [extraorganism-cytosol](secondary symport)
   H+ [extracellular space] + Adenosine [periplasm] <-> H+ [cytosol] + Adenosine [cytosol]
   Genes: CP046176_1_2589

80. Ammonia transport via diffusion
   NH3 [extracellular space] <-> NH3 [cytosol]

81. glycolate transport via proton symport, reversible
   H+ [extracellular space] + Glycolate [extracellular space] <-> H+ [cytosol] + Glycolate [cytosol]
   Genes: CP046176_1_1590

82. glycolate transport via sodium symport (periplasm)
   Na+ [extracellular space] + Glycolate [extracellular space] <-> Glycolate [cytosol] + Na+ [cytosol]
   Genes: CP046176_1_1590

83. transport of glycolate [extraorganism-cytosol](secondary symport)
   H+ [extracellular space] + Glycolate [periplasm] <-> H+ [cytosol] + Glycolate [cytosol]
   Genes: CP046176_1_1590

84. Glycolate:NADP+ oxidoreductase, EC 1.1.1.26
   NADP + Glycolate <-> H+ + Glyoxalate + NADPH  (cytosol)

85. L-Serine:glyoxylate aminotransferase, EC 2.6.1.45
   Glyoxalate + L-Serine <-> Glycine + Hydroxypyruvate  (cytosol)

86. glycine transport in/out via proton symport, EC 2.A.3.1.-
   H+ [extracellular space] + Glycine [extracellular space] <-> H+ [cytosol] + Glycine [cytosol]

87. glycine transport in via sodium symport (periplasm)
   Na+ [extracellular space] + Glycine [extracellular space] <-> Glycine [cytosol] + Na+ [cytosol]

88. Glyoxylate:NADP+ oxidoreductase (CoA-oxalylating), EC 1.2.1.17
   Glyoxalate + NADP + CoA <-> NADPH + Oxalyl-CoA  (cytosol)

89. N-Acetyl-D-glucosamine transport via PEP:Pyr PTS
   Phosphoenolpyruvate [cytosol] + N-Acetyl-D-glucosamine [extracellular space] -> Pyruvate [cytosol] + N-Acetyl-D-glucosamine 6-phosphate [cytosol]
   Genes: CP046176_1_2616

90. N-Acetyl-D-glucosamine 1-phosphate 1,6-phosphomutase, EC 5.4.2.3
   N-Acetyl-D-glucosamine 6-phosphate <-> N-Acetyl-D-glucosamine1-phosphate  (cytosol)

91. UDP-N-acetylglucosamine pyrophosphorylase
   UTP + N-Acetyl-D-glucosamine1-phosphate -> PPi + UDP-N-acetyl-D-galactosamine  (cytosol)

92. N-acetylneuraminate proton symport
   H+ [extracellular space] + Neu5Ac [extracellular space] <-> H+ [cytosol] + Neu5Ac [cytosol]
   Genes: CP046176_1_1690 or CP046176_1_3137

93. acetate reversible transport via proton symport, EC 2.A.1.13.-
   H+ [extracellular space] + Acetate [extracellular space] <-> H+ [cytosol] + Acetate [cytosol]
   Genes: CP046176_1_1117 or CP046176_1_2557 or CP046176_1_2752 or CP046176_1_3480 or CP046176_1_3486 or CP046176_1_3568 or CP046176_1_589 or CP046176_1_770

94. Na+/Acetate symport (periplasm)
   Na+ [extracellular space] + Acetate [extracellular space] <-> Acetate [cytosol] + Na+ [cytosol]
   Genes: CP046176_1_1117 or CP046176_1_2557 or CP046176_1_2752 or CP046176_1_3480 or CP046176_1_3486 or CP046176_1_3568 or CP046176_1_589 or CP046176_1_770

95. iron (II) transport via ABC system
   H2O [cytosol] + ATP [cytosol] + Fe2+ [extracellular space] -> H+ [cytosol] + Phosphate [cytosol] + ADP [cytosol] + Fe2+ [cytosol]
   Genes: CP046176_1_1877 or CP046176_1_2911 or CP046176_1_4500

96. Proline-specific permease
   H+ [extracellular space] + GABA [extracellular space] <-> H+ [cytosol] + GABA [cytosol]
   Genes: CP046176_1_2923

97. transport of 4-aminobutyrate [extraorganism-cytosol](secondary symport)
   H+ [extracellular space] + GABA [periplasm] <-> H+ [cytosol] + GABA [cytosol]
   Genes: CP046176_1_2923

98. D-galactose transport in via proton symport
   H+ [extracellular space] + Galactose [extracellular space] <-> H+ [cytosol] + Galactose [cytosol]
   Genes: CP046176_1_1001 or CP046176_1_1765 or CP046176_1_3993

99. D-glucosamine transport via PEP:Pyr PTS
   Phosphoenolpyruvate [cytosol] + GLUM [extracellular space] -> Pyruvate [cytosol] + D-Glucosamine phosphate [cytosol]
   Genes: CP046176_1_2616

100. Myo-inositol transporter 1
   H+ [extracellular space] + L-Inositol [extracellular space] <-> H+ [cytosol] + L-Inositol [cytosol]
   Genes: CP046176_1_3079 or CP046176_1_3993

101. Na+/myo-inositol symporter (periplasm)
   Na+ [extracellular space] + L-Inositol [extracellular space] <-> L-Inositol [cytosol] + Na+ [cytosol]
   Genes: CP046176_1_3079 or CP046176_1_3993

102. potassium irreversible transport via proton symporter, EC 2.A.37.-.-
   H+ [cytosol] + K+ [extracellular space] <-> H+ [extracellular space] + K+ [cytosol]
   Genes: CP046176_1_1625 or CP046176_1_2750 or CP046176_1_2925 or CP046176_1_476

103. D-mannose transport in via proton symport
   H+ [extracellular space] + D-Mannose [extracellular space] <-> H+ [cytosol] + D-Mannose [cytosol]
   Genes: CP046176_1_1439

104. Na(+)-transporting ATPase, EC 3.6.3.7, 7.2.2.1, 7.2.2.3
   H2O [cytosol] + ATP [cytosol] + Na+ [cytosol] -> H+ [cytosol] + Phosphate [cytosol] + ADP [cytosol] + Na+ [extracellular space]
   Genes: CP046176_1_102 or CP046176_1_1271 or CP046176_1_1274 or CP046176_1_1824 or CP046176_1_1831 or CP046176_1_2145 or CP046176_1_2242 or CP046176_1_2243 or CP046176_1_2245 or CP046176_1_2246 or CP046176_1_2247 or CP046176_1_2531 or CP046176_1_2532 or CP046176_1_314 or CP046176_1_713 or CP046176_1_961

105. diphosphate transport in via ABC system
   H2O [cytosol] + ATP [cytosol] + PPi [extracellular space] -> H+ [cytosol] + Phosphate [cytosol] + ADP [cytosol] + PPi [cytosol]
   Genes: CP046176_1_961

106. L-rhamnose transport via proton symport
   H+ [extracellular space] + L-Rhamnose [extracellular space] <-> H+ [cytosol] + L-Rhamnose [cytosol]

107. sulfate transport in via proton symport, EC 2.A.53.-.-
   2 H+ [extracellular space] + Sulfate [extracellular space] <-> 2 H+ [cytosol] + Sulfate [cytosol]

108. sulfate transport via sodium symport
   2 Na+ [extracellular space] + Sulfate [extracellular space] <-> Sulfate [cytosol] + 2 Na+ [cytosol]

109. D-xylose transport in via proton symport
   H+ [extracellular space] + Xylose [extracellular space] <-> H+ [cytosol] + Xylose [cytosol]
   Genes: CP046176_1_3225

110. Xanthosine transport via proton symport
   H+ [extracellular space] + Xanthosine [extracellular space] <-> H+ [cytosol] + Xanthosine [cytosol]
   Genes: CP046176_1_2589

111. L-fucose transport via proton symport
   H+ [extracellular space] + L-Fucose [extracellular space] <-> H+ [cytosol] + L-Fucose [cytosol]
   Genes: CP046176_1_1439 or CP046176_1_192 or CP046176_1_3469

112. L-aspartate transport via ABC system (periplasm), EC 3.6.3.21
   H2O [cytosol] + ATP [cytosol] + L-Aspartate [extracellular space] -> H+ [cytosol] + Phosphate [cytosol] + ADP [cytosol] + L-Aspartate [cytosol]
   Genes: CP046176_1_1692 or CP046176_1_4520 or CP046176_1_922

113. D-lactate transport via proton symport (periplasm)
   H+ [extracellular space] + D-Lactate [extracellular space] <-> H+ [cytosol] + D-Lactate [cytosol]
   Genes: CP046176_1_1590 or CP046176_1_2216

114. transport of d-lactate [extraorganism-cytosol](secondary symport)
   H+ [extracellular space] + D-Lactate [periplasm] <-> H+ [cytosol] + D-Lactate [cytosol]
   Genes: CP046176_1_1590 or CP046176_1_2216

115. Mercury (Hg+2) ABC transporter (periplasm)
   H2O [cytosol] + ATP [cytosol] + Hg2+ [cytosol] -> H+ [cytosol] + Phosphate [cytosol] + ADP [cytosol] + Hg2+ [extracellular space]
   Genes: CP046176_1_1267 or CP046176_1_1877

116. K(+)-importing ATPase, EC 3.6.3.10, 3.6.3.12, 7.2.2.d
   H2O [cytosol] + ATP [cytosol] + K+ [extracellular space] -> H+ [cytosol] + Phosphate [cytosol] + ADP [cytosol] + K+ [cytosol]
   Genes: CP046176_1_102 or CP046176_1_2278 or CP046176_1_2279

117. maltotetraose transport via ABC system (periplasm), EC 3.6.3.18, 7.5.2.1
   H2O [cytosol] + ATP [cytosol] + Maltotetraose [extracellular space] -> H+ [cytosol] + Phosphate [cytosol] + ADP [cytosol] + Maltotetraose [cytosol]
   Genes: CP046176_1_2521

118. Mg2+-importing ATPase, EC 3.6.3.2, 7.2.2.m
   H2O [cytosol] + ATP [cytosol] + Mg [extracellular space] -> H+ [cytosol] + Phosphate [cytosol] + ADP [cytosol] + Mg [cytosol]
   Genes: CP046176_1_102

119. maltose transport in via proton symport
   Maltose [extracellular space] + H+ [extracellular space] <-> H+ [cytosol] + Maltose [cytosol]
   Genes: CP046176_1_219 or CP046176_1_2521

120. Maltose alpha-D-glucosylmutase, EC 5.4.99.16
   Maltose <-> TRHL  (cytosol)

121. Maltose alpha-D-glucosylmutase, EC 5.4.99.16
   alpha-Maltose <-> TRHL  (cytosol)

122. trehalose transport in via proton symporter
   H+ [extracellular space] + TRHL [extracellular space] <-> H+ [cytosol] + TRHL [cytosol]

123. Maltose alpha-D-glucosylmutase, EC 5.4.99.16
   beta-Maltose <-> TRHL  (cytosol)

124. D-fructose transport in via proton symport
   H+ [extracellular space] + D-Fructose [extracellular space] <-> H+ [cytosol] + D-Fructose [cytosol]
   Genes: CP046176_1_418

125. L-cysteine reversible transport via proton symport
   H+ [extracellular space] + L-Cysteine [extracellular space] <-> H+ [cytosol] + L-Cysteine [cytosol]
   Genes: CP046176_1_1117 or CP046176_1_2557 or CP046176_1_2752 or CP046176_1_3480 or CP046176_1_3486 or CP046176_1_3568 or CP046176_1_589 or CP046176_1_770

126. Lead (Pb+2) ABC transporter
   H2O [cytosol] + ATP [cytosol] + Pb [cytosol] -> H+ [cytosol] + Phosphate [cytosol] + ADP [cytosol] + Pb [extracellular space]
   Genes: CP046176_1_1267 or CP046176_1_1877

127. H+/K+ gastric/non-gastric P-ATPase and ABC ATPase
   H2O [cytosol] + ATP [cytosol] + K+ [extracellular space] -> Phosphate [cytosol] + ADP [cytosol] + H+ [extracellular space] + K+ [cytosol]
   Genes: CP046176_1_102 or CP046176_1_2278 or CP046176_1_2279

128. Na+/K+-exchanging ATPase
   H2O [cytosol] + ATP [cytosol] + Na+ [cytosol] + K+ [extracellular space] -> H+ [cytosol] + Phosphate [cytosol] + ADP [cytosol] + Na+ [extracellular space] + K+ [cytosol]
   Genes: CP046176_1_102 or CP046176_1_2278 or CP046176_1_2279

129. potassium sodium antiporter
   Na+ [extracellular space] + K+ [cytosol] <-> Na+ [cytosol] + K+ [extracellular space]
   Genes: CP046176_1_1625 or CP046176_1_2750 or CP046176_1_2925 or CP046176_1_476

130. L-arabinose transport via ABC system
   H2O [cytosol] + ATP [cytosol] + D-Arabinose [extracellular space] -> H+ [cytosol] + Phosphate [cytosol] + ADP [cytosol] + D-Arabinose [cytosol]
   Genes: CP046176_1_2521

131. CoA transporter
   CoA [extracellular space] <-> CoA [cytosol]

132. rxn11140
   H2O [cytosol] + ATP [cytosol] + Maltodextrin [extracellular space] -> H+ [cytosol] + Phosphate [cytosol] + ADP [cytosol] + Maltodextrin [cytosol]
   Genes: CP046176_1_2521

133. glutamate ABC transporter permease protein, EC 3.6.3.21
   H2O [cytosol] + ATP [cytosol] + L-Glutamate [extracellular space] -> H+ [cytosol] + Phosphate [cytosol] + ADP [cytosol] + L-Glutamate [cytosol]
   Genes: CP046176_1_2923

134. phosphate ABC transporter permease protein
   3 H+ [cytosol] + PPi [cytosol] -> 3 H+ [extracellular space] + PPi [extracellular space]
   Genes: CP046176_1_961

135. transport of lactate [extraorganism-cytosol](secondary symport)
   H+ [extracellular space] + L-Lactate [periplasm] <-> H+ [cytosol] + L-Lactate [cytosol]
   Genes: CP046176_1_1590 or CP046176_1_2216

136. L-lactate reversible transport via proton symport
   H+ [extracellular space] + L-Lactate [extracellular space] <-> H+ [cytosol] + L-Lactate [cytosol]
   Genes: CP046176_1_1590 or CP046176_1_2216

137. L-lactate transport out via proton antiport
   L-Lactate [cytosol] + H+ [extracellular space] -> H+ [cytosol] + L-Lactate [extracellular space]
   Genes: CP046176_1_1590 or CP046176_1_2216

138. transport of fumarate [extraorganism-cytosol](secondary symport)
   H+ [extracellular space] + Fumarate [periplasm] <-> H+ [cytosol] + Fumarate [cytosol]
   Genes: CP046176_1_1692 or CP046176_1_4520

139. Transport of dicarboxylates, extracellular, EC 2.A.56.-.-
   2 H+ [extracellular space] + Fumarate [extracellular space] <-> 2 H+ [cytosol] + Fumarate [cytosol]
   Genes: CP046176_1_1692 or CP046176_1_4520

140. FUMt3
   Fumarate [cytosol] + H+ [extracellular space] -> H+ [cytosol] + Fumarate [extracellular space]
   Genes: CP046176_1_1692 or CP046176_1_4520

141. transport of l-tyrosine [extraorganism-cytosol](secondary symport)
   H+ [extracellular space] + L-Tyrosine [periplasm] <-> H+ [cytosol] + L-Tyrosine [cytosol]
   Genes: CP046176_1_2216

142. TYRt6, EC 2.A.3.1.-
   H+ [extracellular space] + L-Tyrosine [extracellular space] <-> H+ [cytosol] + L-Tyrosine [cytosol]
   Genes: CP046176_1_2216

143. L-tyrosine transport in via proton antiport (vacuolar)
   L-Tyrosine [cytosol] + H+ [extracellular space] -> H+ [cytosol] + L-Tyrosine [extracellular space]
   Genes: CP046176_1_2216

144. Cellobiose transport via proton symport
   H+ [extracellular space] + CELB [extracellular space] <-> H+ [cytosol] + CELB [cytosol]
   Genes: CP046176_1_3225 or CP046176_1_3279

145. NADH-Ubiquinone Oxidoreductase (Na+ translocating)
   H+ [cytosol] + NADH [cytosol] + 2 Na+ [cytosol] + Ubiquinone-8 [cytosol] -> NAD [cytosol] + 2 Na+ [extracellular space] + Ubiquinol-8 [cytosol]
   Genes: CP046176_1_1001 or CP046176_1_1625 or CP046176_1_2216 or CP046176_1_2750 or CP046176_1_2925 or CP046176_1_476 or CP046176_1_553

146. Deoxycholate transporter
   H+ [cytosol] + Deoxycholate [cytosol] <-> H+ [extracellular space] + Deoxycholate [extracellular space]
   Genes: CP046176_1_1117 or CP046176_1_2557 or CP046176_1_2752 or CP046176_1_3480 or CP046176_1_3486 or CP046176_1_3568 or CP046176_1_589 or CP046176_1_770

147. H2Ot5
   H2O [extracellular space] <-> H2O [cytosol]

148. CO2 transporter via diffusion
   CO2 [extracellular space] <-> CO2 [cytosol]

149. O2 transport via diffusion
   O2 [extracellular space] <-> O2 [cytosol]

150. 5-Methylthio-D-ribose transport in/out via proton symport
   H+ [extracellular space] + 5-Methylthio-D-ribose [extracellular space] <-> H+ [cytosol] + 5-Methylthio-D-ribose [cytosol]

151. propionate transp or t in via proton symp or t, EC 2.A.20.-.-
   H+ [extracellular space] + Propionate [extracellular space] <-> H+ [cytosol] + Propionate [cytosol]

152. Urea transport via facilitate diffusion
   Urea [extracellular space] <-> Urea [cytosol]

153. (R)-Propane-1,2-diol transport via diffusion (extracellular to periplasm)
   (R)-1,2-Propanediol [cytosol] <-> (R)-1,2-Propanediol [extracellular space]

154. (S)-Propane-1,2-diol transport via diffusion (extracellular to periplasm)
   1,2-Propanediol [cytosol] <-> 1,2-Propanediol [extracellular space]

155. Cyanide transport via diffusion (extracellular to periplasm)
   HCN [cytosol] <-> HCN [extracellular space]

156. Dimethyl sulfoxide transport via diffusion (extracellular to periplasm)
   DMSO [cytosol] <-> DMSO [extracellular space]

157. Dimethyl sulfide transport via diffusion (extracellular to periplasm)
   Methyl sulfide [cytosol] <-> Methyl sulfide [extracellular space]

158. ethanol transport via diffusion (extracellular to periplasm)
   Ethanol [cytosol] <-> Ethanol [extracellular space]

159. Glyceraldehyde transport via diffusion (extracellular to periplasm)
   D-Glyceraldehyde [cytosol] <-> D-Glyceraldehyde [extracellular space]

160. hydrogen peroxide transport via diffusion (external)
   H2O2 [cytosol] <-> H2O2 [extracellular space]

161. h2s transport (periplasm)
   H+ [cytosol] + H2S [cytosol] <-> H+ [extracellular space] + H2S [extracellular space]

162. hydrogen transport via diffusion (extracellular to periplasm)
   H2 [cytosol] <-> H2 [extracellular space]

163. Indole transport via diffusion (extracellular to periplasm)
   indol [cytosol] <-> indol [extracellular space]

164. molybdate transport via diffusion (extracellular to periplasm)
   Molybdate [cytosol] <-> Molybdate [extracellular space]

165. nitrious oxide transport via diffusion (extracellular to periplasm)
   Nitrous oxide [cytosol] <-> Nitrous oxide [extracellular space]

166. nitric oxide transport via diffusion (extracellular to periplasm)
   NO [cytosol] <-> NO [extracellular space]

167. propanal transport via diffusion (extracellular to periplasm)
   Propanal [cytosol] <-> Propanal [extracellular space]

168. Trimethylamine N-oxide transport via diffusion (extracellular to periplasm)
   (CH3)3NO [cytosol] <-> (CH3)3NO [extracellular space]

169. Methanethiol Transport
   MTTL [extracellular space] <-> MTTL [cytosol]

170. Methane Transport
   Methane [extracellular space] <-> Methane [cytosol]

171. CO transporter via diffusion
   H+ [extracellular space] + CO [cytosol] <-> H+ [cytosol] + CO [extracellular space]

172. Methanol diffusion
   Methanol [extracellular space] <-> Methanol [cytosol]

173. methanol:NAD+ oxidoreductase, EC 1.1.1.244
   NAD + Methanol <-> H+ + NADH + Formaldehyde  (cytosol)

174. formaldehyde transport via diffusion (extracellular to periplasm)
   Formaldehyde [cytosol] <-> Formaldehyde [extracellular space]

175. Nitrogen exchange, diffusion
   N2 [extracellular space] <-> N2 [cytosol]

176. Ex16
   hn [extracellular space] <-> hn [cytosol]